A KEGG organism pathway
Organism: Listeria monocytogenes L99 (serotype 4a) (Prokaryotes > Bacteria > Bacilli > Listeria)
Projected from a reference pathway through KEGG orthologs, so not all of it need apply to this organism.

## Reaction sequence 1
1) Uroporphyrinogen III => Precorrin 2. 2 S-Adenosyl-L-methionine + Uroporphyrinogen III <=> 2 S-Adenosyl-L-homocysteine + Precorrin 2 (R03194, EC 2.1.1.107). Catalysed by uroporphyrinogen III methyltransferase / synthase: cobA (lmo4a_1183).
2) Precorrin 2 => Sirohydrochlorin. Precorrin 2 + NAD+ <=> Sirohydrochlorin + NADH + H+ (R03947, EC 1.3.1.76). Catalysed by precorrin-2 dehydrogenase: lmo4a_1124.
3) Sirohydrochlorin => Cobalt-sirohydrochlorin. Sirohydrochlorin + Cobalt ion <=> Cobalt-sirohydrochlorin + 2 H+ (R05807, EC 4.99.1.3). Catalysed by sirohydrochlorin cobaltochelatase: cbiK (lmo4a_1184).
4) Cobalt-sirohydrochlorin => Cobalt-factor III. Cobalt-sirohydrochlorin + S-Adenosyl-L-methionine <=> Cobalt-factor III + S-Adenosyl-L-homocysteine (R05808, EC 2.1.1.151). Catalysed by precorrin-2/cobalt-factor-2 C20-methyltransferase: cbiL (lmo4a_1185).
5) Cobalt-factor III => Cobalt-precorrin 4. S-Adenosyl-L-methionine + Cobalt-factor III + Reduced acceptor <=> S-Adenosyl-L-homocysteine + Cobalt-precorrin 4 + Acceptor (R11580, EC 2.1.1.272). Catalysed by precorrin-3B C17-methyltransferase / cobalt-factor III methyltransferase: cbiH (lmo4a_1181).
6) Cobalt-precorrin 4 => Cobalt-precorrin 5A. Cobalt-precorrin 4 + S-Adenosyl-L-methionine <=> Cobalt-precorrin 5A + S-Adenosyl-L-homocysteine (R05810, EC 2.1.1.271). Catalysed by precorrin-4/cobalt-precorrin-4 C11-methyltransferase: cbiF (lmo4a_1179).
7) Cobalt-precorrin 5A => Cobalt-precorrin 5B. Cobalt-precorrin 5A + H2O <=> Cobalt-precorrin 5B + Acetaldehyde (R07772, EC 3.7.1.12). Catalysed by cobalt-precorrin 5A hydrolase: cbiG (lmo4a_1180).
8) Cobalt-precorrin 5B => Cobalt-precorrin 6. Cobalt-precorrin 5B + S-Adenosyl-L-methionine <=> Cobalt-precorrin 6 + S-Adenosyl-L-homocysteine (R07773, EC 2.1.1.195). Catalysed by cobalt-precorrin-5B (C1)-methyltransferase: cbiD (lmo4a_1176).
9) Cobalt-precorrin 6 => Cobalt-dihydro-precorrin 6. Cobalt-precorrin 6 + NADH + H+ <=> Cobalt-dihydro-precorrin 6 + NAD+ (R05812, EC 1.3.1.106). Catalysed by precorrin-6A/cobalt-precorrin-6A reductase: cbiJ (lmo4a_1182).
10) Cobalt-dihydro-precorrin 6 => Cobalt-precorrin 7. Cobalt-dihydro-precorrin 6 + S-Adenosyl-L-methionine <=> Cobalt-precorrin 7 + S-Adenosyl-L-homocysteine + CO2 (R07774, EC 2.1.1.196). Catalysed by cobalt-precorrin-6B (C15)-methyltransferase: cbiT (lmo4a_1178).
11) Cobalt-precorrin 7 => Cobalt-precorrin 8. Cobalt-precorrin 7 + S-Adenosyl-L-methionine <=> Cobalt-precorrin 8 + S-Adenosyl-L-homocysteine (R07775, EC 2.1.1.289). Catalysed by cobalt-precorrin-7 (C5)-methyltransferase: cbiE (lmo4a_1177).
12) Cobalt-precorrin 8 <=> Cobyrinate (R05814, EC 5.4.99.60). Catalysed by precorrin-8X/cobalt-precorrin-8 methylmutase: cobH (lmo4a_1175).
13) Cobyrinate => Cob(II)yrinate a,c diamide. Cobyrinate + 2 L-Glutamine + 2 ATP + 2 H2O <=> Cob(II)yrinate a,c diamide + 2 L-Glutamate + 2 ADP + 2 Orthophosphate (R05815, EC 6.3.5.11). Catalysed by cobyrinic acid a,c-diamide synthase: cobB (lmo4a_1173).

## Reaction sequence 2
1) L-Glutamyl-tRNA(Glu) => (S)-4-Amino-5-oxopentanoate. L-Glutamyl-tRNA(Glu) + NADPH + H+ <=> (S)-4-Amino-5-oxopentanoate + tRNA(Glu) + NADP+ (R04109, EC 1.2.1.70). Catalysed by glutamyl-tRNA reductase: hemA (lmo4a_1613).
2) (S)-4-Amino-5-oxopentanoate => 5-Aminolevulinate. 5-Aminolevulinate <=> (S)-4-Amino-5-oxopentanoate (R02272, EC 5.4.3.8). Catalysed by glutamate-1-semialdehyde 2,1-aminomutase: hemL (lmo4a_1609), gsaB (lmo4a_1742).
3) 5-Aminolevulinate => Porphobilinogen. 2 5-Aminolevulinate <=> Porphobilinogen + 2 H2O (R00036, EC 4.2.1.24). Catalysed by porphobilinogen synthase: hemB (lmo4a_1610).
4) Porphobilinogen => Hydroxymethylbilane. 4 Porphobilinogen + H2O <=> Hydroxymethylbilane + 4 Ammonia (R00084, EC 2.5.1.61). Catalysed by hydroxymethylbilane synthase: hemC (lmo4a_1612).
5) Hydroxymethylbilane => Uroporphyrinogen III. Hydroxymethylbilane <=> Uroporphyrinogen III + H2O (R03165, EC 4.2.1.75). Catalysed by uroporphyrinogen-III synthase: hemD (lmo4a_1611); uroporphyrinogen III methyltransferase / synthase: cobA.
6) Uroporphyrinogen III => Coproporphyrinogen III. Uroporphyrinogen III <=> Coproporphyrinogen III + 4 CO2 (R03197, EC 4.1.1.37). Catalysed by uroporphyrinogen decarboxylase: hemE (lmo4a_2273).
7) Coproporphyrinogen III => Coproporphyrin III. Coproporphyrinogen III + 3 Oxygen <=> Coproporphyrin III + 3 Hydrogen peroxide (R04178, EC 1.3.3.15). Catalysed by protoporphyrinogen/coproporphyrinogen III oxidase: hemG (lmo4a_0898).
8) Coproporphyrin III => Fe-coproporphyrin III. Fe-coproporphyrin III + 2 H+ <=> Coproporphyrin III + Fe2+ (R11329, EC 4.99.1.9). Catalysed by protoporphyrin/coproporphyrin ferrochelatase: hemH (lmo4a_2272).
9) Fe-coproporphyrin III => Heme. Fe-coproporphyrin III + 2 Hydrogen peroxide <=> Heme + 2 CO2 + 4 H2O (R11522, EC 1.3.98.5). Catalysed by hydrogen peroxide-dependent heme synthase: lmo4a_2174.

## Reaction sequence 3 (genes listed for only part of it)
1) L-Glutamate => L-Glutamyl-tRNA(Glu). Reaction R05578. No gene is listed for this step.
2) L-Glutamyl-tRNA(Glu) => (S)-4-Amino-5-oxopentanoate. Reaction R04109 (hemA), as in step 1 of reaction sequence 2.
3) (S)-4-Amino-5-oxopentanoate => 5-Aminolevulinate. Reaction R02272 (hemL, gsaB), as in step 2 of reaction sequence 2.
4) 5-Aminolevulinate => Porphobilinogen. Reaction R00036 (hemB), as in step 3 of reaction sequence 2.
5) Porphobilinogen => Hydroxymethylbilane. Reaction R00084 (hemC), as in step 4 of reaction sequence 2.
6) Hydroxymethylbilane => Uroporphyrinogen III. Reaction R03165 (hemD, cobA), as in step 5 of reaction sequence 2.
7) Uroporphyrinogen III => Coproporphyrinogen III. Reaction R03197 (hemE), as in step 6 of reaction sequence 2.
8) Coproporphyrinogen III => Protoporphyrinogen IX. Coproporphyrinogen III + 2 S-Adenosyl-L-methionine <=> Protoporphyrinogen IX + 2 CO2 + 2 L-Methionine + 2 5'-Deoxyadenosine (R06895, EC 1.3.98.3). Catalysed by oxygen-independent coproporphyrinogen III oxidase: hemN (lmo4a_1532).
9) Protoporphyrinogen IX => Protoporphyrin. Protoporphyrinogen IX + 3 Oxygen <=> Protoporphyrin + 3 Hydrogen peroxide (R03222, EC 1.3.3.4). Catalysed by protoporphyrinogen/coproporphyrinogen III oxidase: hemG.
10) Protoporphyrin => Heme. Protoporphyrin + Fe2+ <=> Heme + 2 H+ (R00310, EC 4.98.1.1). Catalysed by protoporphyrin/coproporphyrin ferrochelatase: hemH.

## Reaction sequence 4 (genes listed for only part of it)
1) Cob(II)yrinate a,c diamide => Adenosyl cobyrinate a,c diamide. 2 ATP + 2 Cob(II)yrinate a,c diamide + [Reduced NADPH---hemoprotein reductase] <=> 2 Triphosphate + 2 Adenosyl cobyrinate a,c diamide + [Oxidized NADPH---hemoprotein reductase] (R12184, EC 2.5.1.17). Catalysed by cob(I)alamin adenosyltransferase: lmo4a_1191.
2) Adenosyl cobyrinate a,c diamide => Adenosyl cobyrinate hexaamide. Adenosyl cobyrinate a,c diamide + 4 L-Glutamine + 4 ATP + 4 H2O <=> Adenosyl cobyrinate hexaamide + 4 L-Glutamate + 4 Orthophosphate + 4 ADP (R05225, EC 6.3.5.10). Catalysed by adenosylcobyric acid synthase: cobQ (lmo4a_1190).
3) Adenosyl cobyrinate hexaamide => Adenosyl cobinamide. ATP + Adenosyl cobyrinate hexaamide + (R)-1-Aminopropan-2-ol <=> ADP + Orthophosphate + Adenosyl cobinamide (R07302, EC 6.3.1.10). Catalysed by adenosylcobinamide-phosphate synthase: cobD (lmo4a_1174).
4) Adenosyl cobinamide => Adenosyl cobinamide phosphate. Adenosyl cobinamide + ATP <=> Adenosyl cobinamide phosphate + ADP (R05221, EC 2.7.1.156). Catalysed by adenosylcobinamide kinase / adenosylcobinamide-phosphate guanylyltransferase: cobU (lmo4a_1130). Alternatively: Adenosyl cobinamide + GTP <=> Adenosyl cobinamide phosphate + GDP (R06558, EC 2.7.1.156). Catalysed by adenosylcobinamide kinase / adenosylcobinamide-phosphate guanylyltransferase: cobU.
  Alternative to steps 3-4: Adenosyl cobyrinate hexaamide => Adenosyl cobinamide phosphate. Adenosyl cobyrinate hexaamide + D-1-Aminopropan-2-ol O-phosphate + ATP <=> Adenosyl cobinamide phosphate + ADP + Orthophosphate (R06529, EC 6.3.1.10). Catalysed by adenosylcobinamide-phosphate synthase: cobD.
5) Adenosyl cobinamide phosphate => Adenosine-GDP-cobinamide. Adenosyl cobinamide phosphate + GTP <=> Adenosine-GDP-cobinamide + Diphosphate (R05222, EC 2.7.7.62). Catalysed by adenosylcobinamide kinase / adenosylcobinamide-phosphate guanylyltransferase: cobU.
6) New starting compound: Dimethylbenzimidazole => N1-(5-Phospho-alpha-D-ribosyl)-5,6-dimethylbenzimidazole. Reaction R04148. No gene is listed for this step.
7) N1-(5-Phospho-alpha-D-ribosyl)-5,6-dimethylbenzimidazole => alpha-Ribazole. N1-(5-Phospho-alpha-D-ribosyl)-5,6-dimethylbenzimidazole + H2O <=> alpha-Ribazole + Orthophosphate (R04594, EC 3.1.3.73). Catalysed by alpha-ribazole phosphatase: cobC (lmo4a_1132).
8) Adenosine-GDP-cobinamide + alpha-Ribazole => Cobamide coenzyme. Cobamide coenzyme + GMP <=> Adenosine-GDP-cobinamide + alpha-Ribazole (R05223, EC 2.7.8.26). Catalysed by adenosylcobinamide-GDP ribazoletransferase: cobS (lmo4a_1131).

## Reaction sequence 5 (genes listed for only part of it)
1) Uroporphyrinogen III => Precorrin 2. Reaction R03194 (cobA), as in step 1 of reaction sequence 1.
2) Precorrin 2 => Precorrin 3A. S-Adenosyl-L-methionine + Precorrin 2 <=> S-Adenosyl-L-homocysteine + Precorrin 3A + H+ (R03948, EC 2.1.1.130). Catalysed by precorrin-2/cobalt-factor-2 C20-methyltransferase: cbiL.
3) Precorrin 3A => Precorrin 3B. Reaction R05217. No gene is listed for this step.
4) Precorrin 3B => Precorrin 4. S-Adenosyl-L-methionine + Precorrin 3B <=> S-Adenosyl-L-homocysteine + Precorrin 4 (R05180, EC 2.1.1.131). Catalysed by precorrin-3B C17-methyltransferase / cobalt-factor III methyltransferase: cbiH.
5) Precorrin 4 => Precorrin 5. S-Adenosyl-L-methionine + Precorrin 4 <=> S-Adenosyl-L-homocysteine + Precorrin 5 (R05181, EC 2.1.1.133). Catalysed by precorrin-4/cobalt-precorrin-4 C11-methyltransferase: cbiF.
6) Precorrin 5 => Precorrin 6X. Reaction R05219. No gene is listed for this step.
7) Precorrin 6X => Precorrin 6Y. Precorrin 6Y + NADP+ <=> Precorrin 6X + NADPH + H+ (R05150, EC 1.3.1.54). Catalysed by precorrin-6A/cobalt-precorrin-6A reductase: cbiJ.
8) Precorrin 6Y => Precorrin 8X. Reaction R05149. No gene is listed for this step.
9) Precorrin 8X <=> Hydrogenobyrinate (R05177, EC 5.4.99.61). Catalysed by precorrin-8X/cobalt-precorrin-8 methylmutase: cobH.
10) Hydrogenobyrinate => Hydrogenobyrinate a,c diamide. Hydrogenobyrinate + 2 L-Glutamine + 2 ATP + 2 H2O <=> Hydrogenobyrinate a,c diamide + 2 Orthophosphate + 2 L-Glutamate + 2 ADP (R05224, EC 6.3.5.9). Catalysed by cobyrinic acid a,c-diamide synthase: cobB.
11) Hydrogenobyrinate a,c diamide => Cob(II)yrinate a,c diamide. Reaction R05227. No gene is listed for this step.

## Further reactions
  Cob(I)yrinate a,c diamide => Adenosyl cobyrinate a,c diamide. Cob(I)yrinate a,c diamide + ATP <=> Adenosyl cobyrinate a,c diamide + Triphosphate (R05220, EC 2.5.1.17). Catalysed by cob(I)alamin adenosyltransferase: lmo4a_1191.
  Uroporphyrinogen I => Coproporphyrinogen I. Uroporphyrinogen I <=> Coproporphyrinogen I + 4 CO2 (R04972, EC 4.1.1.37). Catalysed by uroporphyrinogen decarboxylase: hemE.
  Heme => Heme O. Heme + H2O + trans,trans-Farnesyl diphosphate <=> Heme O + Diphosphate (R07411, EC 2.5.1.141). Catalysed by heme o synthase: ctaB (lmo4a_2106).
  Heme O => Heme A. Heme O + H2O + 2 Acceptor <=> Heme A + 2 Reduced acceptor (R07412, EC 1.17.99.9). Catalysed by heme a synthase: ctaA (lmo4a_2107).
  Heme => 5-Oxo-delta-bilirubin + Fe2+. Heme + 5 Reduced acceptor + 4 Oxygen <=> 5-Oxo-delta-bilirubin + Fe2+ + Formaldehyde + 5 Acceptor + 4 H2O (R10468, EC 1.14.99.48). Catalysed by heme oxygenase (staphylobilin-producing): lmo4a_0489.
  Cob(I)alamin => Cobamide coenzyme. ATP + Cob(I)alamin <=> Triphosphate + Cobamide coenzyme (R01492, EC 2.5.1.154, 2.5.1.17). Catalysed by cob(I)alamin adenosyltransferase: lmo4a_1191; ethanolamine utilization cobalamin adenosyltransferase: eutT (lmo4a_1164).
  L-Threonine => L-Threonine O-3-phosphate. L-Threonine + ATP <=> L-Threonine O-3-phosphate + ADP (R06531, EC 2.7.1.177). Catalysed by L-threonine kinase: pduX (lmo4a_1153).
  L-Threonine O-3-phosphate => D-1-Aminopropan-2-ol O-phosphate. L-Threonine O-3-phosphate <=> D-1-Aminopropan-2-ol O-phosphate + CO2 (R06530, EC 4.1.1.81). Catalysed by threonine-phosphate decarboxylase: cobD (lmo4a_1152).
  Cobinamide => Adenosyl cobinamide. ATP + Cobinamide <=> Triphosphate + Adenosyl cobinamide (R07268, EC 2.5.1.17). Catalysed by cob(I)alamin adenosyltransferase: lmo4a_1191.

This pathway is Porphyrin metabolism - Listeria monocytogenes L99 (serotype 4a).
KEGG pathway lml00860
Class: Metabolism > Metabolism of cofactors and vitamins

Porphyrins are a group of chemical compounds with the backbone ring structure consisting of four linked pyrrole units. Metal complexes of porphyrins, as well as those of corrinoids with the one-carbon shorter ring structure, play important biological roles. They include iron-containing heme, magnesium-containing chlorophyll, nickel-containing coenzyme F430 and cobalt-containing cobamide (such as vitamin B12 coenzyme) as shown in this map.

## Modules complete in this genome
  Heme biosynthesis, bacteria, glutamyl-tRNA => coproporphyrin III => heme (M00926)
  Cobalamin biosynthesis, anaerobic, uroporphyrinogen III => sirohydrochlorin => cobyrinate a,c-diamide (M00924)
